One subsystem of SRR9222002.asm1 (Gibbons-Lab/2021_microbiome_course_data), a genome-scale metabolic model of an organism or community that the file does not name: 26 reactions and 16 genes.
The model file names no subsystems; reactions are grouped by the subsystem or pathway that their identifiers have in BiGG, VMH, KEGG or MetaCyc, so a group may be only a fragment of its pathway.

1. Acetyl-CoA carboxylase, EC 6.4.1.2
   Acetyl-CoA + ATP + Bicarbonate => ADP + H+ + Malonyl CoA + Phosphate  (cytosol)
   Genes: k141_100_80 or k141_100_82 or k141_24_29 or k141_52_94 or k141_70_279 or (k141_100_82 and k141_52_94) or (k141_100_82 and k141_70_279) or (k141_24_28 and k141_24_29) or (k141_46_20 and k141_52_94) or (k141_52_93 and k141_70_279) or (k141_52_95 and k141_70_279) or (k141_70_278 and k141_70_279) or (k141_52_93 and k141_70_278 and k141_70_279)
   Rhea 11308, 11309; KEGG R00742; MetaNetX MNXR95219

2. Malonyl-CoA-ACP transacylase, EC 2.3.1.-, 2.3.1.0, 2.3.1.39, 2.3.1.85, 2.3.1.86
   Acyl carrier protein + Malonyl CoA <=> CoA + Malonyl-[acyl-carrier protein]  (cytosol)
   Genes: k141_19_66 or (k141_19_66 and k141_60_25)
   KEGG R01626; MetaNetX MNXR101421

3. Acyl-CoA dehydrogenase (hexanoyl-CoA), EC 1.3.99.3
   FAD + Hexanoyl-CoA (n-C6:0CoA) <=> FADH2 + Trans-Hex-2-enoyl-CoA  (cytosol)
   Genes: k141_42_87
   MetaNetX MNXR95303

4. 3-hydroxyacyl-CoA dehydratase (3-hydroxyhexanoyl-CoA), EC 4.2.1.17, 4.2.1.74
   (S)-3-Hydroxyhexanoyl-CoA <=> H2O + Trans-Hex-2-enoyl-CoA  (cytosol)
   Genes: k141_18_17
   Rhea 30547, 30548; KEGG R04749; MetaNetX MNXR97886

5. Acyl-CoA dehydrogenase (octanoyl-CoA), EC 1.3.3.6, 1.3.8.7, 1.3.8.8, 1.3.99.-, 1.3.99.3
   FAD + Octanoyl-CoA (n-C8:0CoA) <=> FADH2 + Trans-Oct-2-enoyl-CoA  (cytosol)
   Genes: k141_42_87
   Rhea 30943, 30944; KEGG R03777; MetaNetX MNXR95304

6. 3-hydroxyacyl-CoA dehydratase (3-hydroxyoctanoyl-CoA), EC 4.2.1.17, 4.2.1.74
   (S)-3-Hydroxyoctanoyl-CoA <=> H2O + Trans-Oct-2-enoyl-CoA  (cytosol)
   Genes: k141_18_17
   Rhea 31199, 31200; KEGG R04746; MetaNetX MNXR97888

7. Acyl-CoA dehydrogenase (decanoyl-CoA), EC 1.3.99.3
   Decanoyl-CoA (n-C10:0CoA) + FAD <=> Trans-Dec-2-enoyl-CoA + FADH2  (cytosol)
   Genes: k141_42_87
   MetaNetX MNXR95298

8. 3-hydroxyacyl-CoA dehydratase (3-hydroxydecanoyl-CoA), EC 4.2.1.17, 4.2.1.74
   (S)-3-Hydroxydecanoyl-CoA <=> Trans-Dec-2-enoyl-CoA + H2O  (cytosol)
   Genes: k141_18_17
   Rhea 31191, 31192; KEGG R04744; MetaNetX MNXR97889

9. Acyl-CoA dehydrogenase (dodecanoyl-CoA), EC 1.3.3.6, 1.3.8.7, 1.3.8.8, 1.3.99.-, 1.3.99.3
   Dodecanoyl-CoA (n-C12:0CoA) + FAD <=> Trans-Dodec-2-enoyl-CoA + FADH2  (cytosol)
   Genes: k141_42_87
   Rhea 31039, 31040; KEGG R03857; MetaNetX MNXR95299

10. 3-hydroxyacyl-CoA dehydratase (3-hydroxydodecanoyl-CoA), EC 4.2.1.17, 4.2.1.74
   (S)-3-Hydroxydodecanoyl-CoA <=> Trans-Dodec-2-enoyl-CoA + H2O  (cytosol)
   Genes: k141_18_17
   Rhea 31075, 31076; KEGG R04170; MetaNetX MNXR97890

11. Acyl-CoA dehydrogenase (tetradecanoyl-CoA), EC 1.3.3.6, 1.3.8.7, 1.3.8.8, 1.3.8.9, 1.3.99.-, 1.3.99.3
   FAD + Tetradecanoyl-CoA (n-C14:0CoA) <=> FADH2 + Trans-Tetradec-2-enoyl-CoA  (cytosol)
   Genes: k141_42_87
   Rhea 28358, 28359; KEGG R03990; MetaNetX MNXR95300

12. 3-cis-2-trans-enoyl-CoA isomerase, EC 5.3.3.8
   Tetradecenoyl-CoA (n-C14:1CoA) <=> Trans-Tetradec-2-enoyl-CoA  (cytosol)
   Genes: k141_18_17
   MetaNetX MNXR96940

13. 3-hydroxyacyl-CoA dehydratase (3-hydroxytetradecanoyl-CoA), EC 4.2.1.17, 4.2.1.74
   (S)-3-Hydroxytetradecanoyl-CoA <=> H2O + Trans-Tetradec-2-enoyl-CoA  (cytosol)
   Genes: k141_18_17
   Rhea 31171, 31172; KEGG R04740; MetaNetX MNXR97891

14. Acyl-CoA dehydrogenase (hexadecanoyl-CoA), EC 1.3.3.6, 1.3.8.7, 1.3.8.8, 1.3.8.9, 1.3.99.-, 1.3.99.3
   FAD + Palmitoyl-CoA (n-C16:0CoA) <=> FADH2 + Trans-Hexadec-2-enoyl-CoA  (cytosol)
   Genes: k141_42_87
   Rhea 30747, 30748; KEGG R01279; MetaNetX MNXR95301

15. 3-cis-2-trans-enoyl-CoA isomerase, EC 5.3.3.8
   Hexadecenoyl-CoA (n-C16:1CoA) <=> Trans-Hexadec-2-enoyl-CoA  (cytosol)
   Genes: k141_18_17
   MetaNetX MNXR96941

16. 3-hydroxyacyl-CoA dehydratase (3-hydroxyhexadecanoyl-CoA), EC 4.2.1.17, 4.2.1.74
   (S)-3-Hydroxyhexadecanoyl-CoA <=> H2O + Trans-Hexadec-2-enoyl-CoA  (cytosol)
   Genes: k141_18_17
   Rhea 31163, 31164; KEGG R04738; MetaNetX MNXR97892

17. Acyl-CoA dehydrogenase (octadecanoyl-CoA)
   FAD + Stearoyl-CoA (n-C18:0CoA) <=> FADH2 + Trans-Octadec-2-enoyl-CoA  (cytosol)
   Genes: k141_42_87
   Rhea 40843, 40844; MetaNetX MNXR95317

18. 3-cis-2-trans-enoyl-CoA isomerase, EC 5.3.3.8
   Octadecenoyl-CoA (n-C18:1CoA) <=> Trans-Octadec-2-enoyl-CoA  (cytosol)
   Genes: k141_18_17
   MetaNetX MNXR96942

19. 3-hydroxyacyl-CoA dehydratase (3-hydroxyoctadecanoyl-CoA), EC 4.2.1.134, 4.2.1.17
   (S)-3-Hydroxyoctadecanoyl-CoA <=> H2O + Trans-Octadec-2-enoyl-CoA  (cytosol)
   Genes: k141_18_17
   MetaNetX MNXR97893

20. 3-hydroxyacyl-CoA dehydratase (3-hydroxybutanoyl-CoA), EC 4.2.1.150, 4.2.1.17, 4.2.1.55
   (S)-3-Hydroxybutanoyl-CoA <=> Crotonoyl-CoA + H2O  (cytosol)
   Genes: k141_18_17
   Rhea 26558, 26559; KEGG R03026; MetaNetX MNXR97883

21. Acyl-CoA dehydrogenase (butanoyl-CoA)
   Crotonoyl-CoA + FADH2 => Butanoyl-CoA + FAD  (cytosol)
   Genes: k141_42_85 or k141_42_86 or k141_42_87

22. Acetyl-CoA C-acyltransferase (butanoyl-CoA) (r), EC 2.3.1.16, 2.3.1.9
   Acetyl-CoA + Butanoyl-CoA <=> 3-Oxohexanoyl-CoA + CoA  (cytosol)
   Rhea 31111, 31112; KEGG R01177; MetaNetX MNXR95196

23. Acyl-CoA dehydrogenase (butanoyl-CoA), EC 1.3.3.6, 1.3.8.1, 1.3.8.7, 1.3.99.-, 1.3.99.3
   Butanoyl-CoA + FAD => Crotonoyl-CoA + FADH2  (cytosol)
   Genes: k141_42_87
   Rhea 24004, 24005; KEGG R01175; MetaNetX MNXR95302

24. 3-hydroxyacyl-CoA dehydratase (3-hydroxypentanoyl-CoA)
   3-Hydroxypentoyl-CoA <=> H2O + Pent-2-enoyl-CoA  (cytosol)
   Genes: k141_18_17
   MetaNetX MNXR105198

25. 3-hydroxyacyl-CoA dehydrogenase (3-oxooctadecanoyl-CoA), peroxisomal, EC 1.1.1.35
   3-Oxooctadecanoyl-CoA + H+ + NADH <=> (S)-3-Hydroxyoctadecanoyl-CoA + NAD+  (cytosol)
   MetaNetX MNXR100549

26. 3-hydroxyacyl-CoA dehydrogenase (3-oxooctadecanoyl-CoA), EC 1.1.1.35
   (S)-3-Hydroxyoctadecanoyl-CoA + NAD+ => 3-Oxooctadecanoyl-CoA + H+ + NADH  (cytosol)
   Genes: k141_18_17
   MetaNetX MNXR100549

Subsystem: Membrane Lipid Metabolism